gapfilled_cpd00557_c0 (C-CoMP-STC/GEM-mit1002): Nicotinate and nicotinamide metabolism
Organism: an organism or community that the file does not name
12 reactions and 15 genes.
The model file names no subsystems; reactions are grouped by the subsystem or pathway that their identifiers have in BiGG, VMH, KEGG or MetaCyc, so a group may be only a fragment of its pathway.

1. NAD+ phosphohydrolase, EC 3.6.1.22, 3.6.1.9
   H2O + NAD → AMP + 2 H+ + Nicotinamide ribonucleotide  (cytosol)
   Genes: 3676

2. Nicotinamide ribonucleotide phosphohydrolase, EC 3.1.3.5
   H2O + Nicotinamide ribonucleotide → Phosphate + N-Ribosylnicotinamide  (cytosol)
   Genes: 684

3. Nicotinamide-D-ribonucleotide amidohydrolase, EC 3.5.1.42
   H2O + Nicotinamide ribonucleotide ⇌ NH3 + Nicotinate ribonucleotide  (cytosol)
   Genes: 930

4. Nicotinate D-ribonucleotide phosphohydrolase, EC 3.1.3.5
   H2O + Nicotinate ribonucleotide → Phosphate + Nicotinate D-ribonucleoside  (cytosol)
   Genes: 849 or 498 or 684

5. ATP:nicotinamide-nucleotide adenylyltransferase, EC 2.7.7.1, 2.7.7.18
   ATP + Nicotinate ribonucleotide ⇌ PPi + Deamido-NAD  (cytosol)
   Genes: 1777

6. deamido-NAD+:ammonia ligase (AMP-forming), EC 6.3.1.5, 6.3.5.1
   ATP + NH3 + Deamido-NAD → NAD + PPi + AMP + 2 H+  (cytosol)
   Genes: 2637

7. ATP:nicotinamide-nucleotide adenylyltransferase, EC 2.7.7.1, 2.7.7.18
   ATP + Nicotinamide ribonucleotide → NAD + PPi  (cytosol)
   Genes: 1777

8. NADPH:NAD+ oxidoreductase (B-specific), EC 1.6.1.1, 1.6.1.2, 1.6.1.3
   NAD + NADPH ⇌ NADH + NADP  (cytosol)
   Genes: 3260 or 3786 or 3788 or 3787

9. ATP:NAD+ 2'-phosphotransferase, EC 2.7.1.23
   ATP + NAD → NADP + ADP + H+  (cytosol)
   Genes: 1392

10. L-aspartate:oxygen oxidoreductase, EC 1.4.3.16
   O2 + L-Aspartate → H2O2 + H+ + Iminoaspartate  (cytosol)
   Genes: 2630

11. glycerone phosphate:iminosuccinate alkyltransferase (cyclizing), EC 2.5.1.72
   Glycerone-phosphate + Iminoaspartate → 2 H2O + Phosphate + Quinolinate  (cytosol)
   Genes: 1301

12. Nicotinate-nucleotide:pyrophosphate phosphoribosyltransferase (carboxylating), EC 2.4.2.19
   H+ + PRPP + Quinolinate → CO2 + PPi + Nicotinate ribonucleotide  (cytosol)
   Genes: 2905

Genes: 1301, 849, 498, 684, 930, 2905, 1777, 3676, 3260, 3786, 3788, 3787, 1392, 2630, 2637